imIsor_annotated_hierarchical (weilandtd/flux-transfomer): Glutamate metabolism
Organism: an organism or community that the file does not name
6 reactions.
The model file names no subsystems; reactions are grouped by the subsystem or pathway that their identifiers have in BiGG, VMH, KEGG or MetaCyc, so a group may be only a fragment of its pathway.

- UDP-N-acetyl-alpha-D-glucosamine -> chitin + H+ + UDP in the cytosol. Chitin synthase, no gene assigned.
- ATP + L-glutamate + ammonium -> ADP + L-glutamine + H+ + phosphate in the cytosol. Glutamine synthetase (EC 6.3.1.2), no gene assigned.
- 2-oxoglutarate + L-glutamine + H+ + NADH -> 2 L-glutamate + NAD in the cytosol. Glutamate synthase  NADH2 (EC 1.4.1.14), no gene assigned.
- L-glutamate + H+ -> gamma-aminobutyrate + CO2 in the cytosol. Glutamate Decarboxylase (EC 4.1.1.15), no gene assigned.
- L-glutamate + H2O + NAD -> 2-oxoglutarate + H+ + NADH + ammonium in the cytosol. Glutamate dehydrogenase  NAD (EC 1.4.1.2, 1.4.1.3, 1.4.1.4), no gene assigned.
- 2-oxoglutarate + H+ + NADPH + ammonium -> L-glutamate + H2O + NADP(+) in the cytosol. Glutamate dehydrogenase (NADP) (EC 1.4.1.13, 1.4.1.3, 1.4.1.4), no gene assigned.